bin20.mdl (vicru93/Community-scale-metabolic-modelling-in-AD): Arginine and proline metabolism
Organism: an organism or community that the file does not name
14 reactions and 16 genes.
The model file names no subsystems; reactions are grouped by the subsystem or pathway that their identifiers have in BiGG, VMH, KEGG or MetaCyc, so a group may be only a fragment of its pathway.

- FAD + L-Proline <-> FADH2 + 1-Pyrroline-5-carboxylate in the cytosol. Proline dehydrogenase (EC 1.5.99.8), encoded by bin20.fa_assembly.RAST.CDS.2571_mRNA and bin20.fa_assembly.RAST.CDS.2571.
- 2-Oxoglutarate + N-Acetylornithine <-> L-Glutamate + 2-Acetamido-5-oxopentanoate in the cytosol. N2-Acetyl-L-ornithine:2-oxoglutarate aminotransferase (EC 2.6.1.11), encoded by bin20.fa_assembly.RAST.CDS.812 and bin20.fa_assembly.RAST.CDS.812_mRNA.
- Acetyl-CoA + L-Glutamate -> CoA + H+ + N-Acetyl-L-glutamate in the cytosol. Acetyl-CoA:L-glutamate N-acetyltransferase (EC 2.3.1.1), encoded by bin20.fa_assembly.RAST.CDS.3048 and bin20.fa_assembly.RAST.CDS.3048_mRNA.
- 2-Oxoglutarate + Ornithine <-> L-Glutamate + L-Glutamate5-semialdehyde in the cytosol. L-Ornithine:2-oxo-acid aminotransferase (EC 2.6.1.13), encoded by bin20.fa_assembly.RAST.CDS.2898 and bin20.fa_assembly.RAST.CDS.2898_mRNA.
- ATP + L-Glutamate -> L-Glutamyl 5-phosphate + ADP in the cytosol. ATP:L-glutamate 5-phosphotransferase (EC 2.7.2.11), no gene assigned.
- NADPH + H+ + L-Glutamyl 5-phosphate -> NADP + Phosphate + L-Glutamate5-semialdehyde in the cytosol. L-glutamate-5-semialdehyde:NADP+ 5-oxidoreductase (phosphorylating) (EC 1.2.1.41), no gene assigned.
- H2O + NAD + L-Glutamate5-semialdehyde -> NADH + L-Glutamate + 2 H+ in the cytosol. L-Glutamate 5-semialdehyde:NAD+ oxidoreductase (EC 1.5.1.12, 1.2.1.88), encoded by (bin20.fa_assembly.RAST.CDS.2078_mRNA and bin20.fa_assembly.RAST.CDS.2078) or bin20.fa_assembly.RAST.CDS.2078.
- L-Glutamate5-semialdehyde -> H2O + H+ + 1-Pyrroline-5-carboxylate in the cytosol. L-glutamate 5-semialdehyde dehydratase (spontaneous), no gene assigned.
- L-Arginine + H+ -> CO2 + Agmatine in the cytosol. L-arginine carboxy-lyase (agmatine-forming) (EC 4.1.1.19), encoded by bin20.fa_assembly.RAST.CDS.412 and bin20.fa_assembly.RAST.CDS.412_mRNA.
- H2O + NADP + 4-Aminobutanal -> NADPH + 2 H+ + GABA in the cytosol. 4-Aminobutyraldehyde:NAD+ oxidoreductase (EC 1.2.1.3), encoded by bin20.fa_assembly.RAST.CDS.1810_mRNA and bin20.fa_assembly.RAST.CDS.1810.
- H2O + NAD + 4-Aminobutanal -> NADH + 2 H+ + GABA in the cytosol. 4-aminobutanal:NAD+ 1-oxidoreductase (EC 1.2.1.-, 1.2.1.19, 1.2.1.3), encoded by bin20.fa_assembly.RAST.CDS.1810_mRNA and bin20.fa_assembly.RAST.CDS.1810.
- Ornithine + Carbamoylphosphate -> Phosphate + H+ + Citrulline in the cytosol. Carbamoyl-phosphate:L-ornithine carbamoyltransferase (EC 2.1.3.3), encoded by bin20.fa_assembly.RAST.CDS.1462_mRNA and bin20.fa_assembly.RAST.CDS.1462.
- Phosphocreatine -> Phosphate + Creatinine in the cytosol. rxn05129, no gene assigned.
- Ornithine + H+ -> CO2 + Putrescine in the cytosol. L-ornithine carboxy-lyase (putrescine-forming) (EC 4.1.1.17), no gene assigned.

Genes: bin20.fa_assembly.RAST.CDS.3048, bin20.fa_assembly.RAST.CDS.3048_mRNA, bin20.fa_assembly.RAST.CDS.2571_mRNA, bin20.fa_assembly.RAST.CDS.2571, bin20.fa_assembly.RAST.CDS.812, bin20.fa_assembly.RAST.CDS.812_mRNA, bin20.fa_assembly.RAST.CDS.412, bin20.fa_assembly.RAST.CDS.412_mRNA, bin20.fa_assembly.RAST.CDS.1810_mRNA, bin20.fa_assembly.RAST.CDS.1810, bin20.fa_assembly.RAST.CDS.2898, bin20.fa_assembly.RAST.CDS.2898_mRNA, bin20.fa_assembly.RAST.CDS.2078_mRNA, bin20.fa_assembly.RAST.CDS.2078, bin20.fa_assembly.RAST.CDS.1462_mRNA, bin20.fa_assembly.RAST.CDS.1462